A KEGG organism pathway
Organism: Brucella melitensis bv. 3 Ether (Prokaryotes > Bacteria > Alphaproteobacteria > Brucella)
The steps and any description are KEGG's general ones. This genome's genes are matched to them by orthology.

[Reactions]
  Chorismate <=> Isochorismate (R01717, EC 5.4.4.2). Catalysed by isochorismate synthase: entC (DK62_2231).
  Isochorismate => (2S,3S)-2,3-Dihydro-2,3-dihydroxybenzoate. Isochorismate + H2O <=> (2S,3S)-2,3-Dihydro-2,3-dihydroxybenzoate + Pyruvate (R03037, EC 3.3.2.1). Catalysed by bifunctional isochorismate lyase / aryl carrier protein: entB (DK62_2233).
  (2S,3S)-2,3-Dihydro-2,3-dihydroxybenzoate => 2,3-Dihydroxybenzoate. (2S,3S)-2,3-Dihydro-2,3-dihydroxybenzoate + NAD+ <=> 2,3-Dihydroxybenzoate + NADH + H+ (R01505, EC 1.3.1.28). Catalysed by 2,3-dihydro-2,3-dihydroxybenzoate dehydrogenase: DK62_2234.
  2,3-Dihydroxybenzoate => Enterochelin. 6 ATP + 3 2,3-Dihydroxybenzoate + 3 L-Serine <=> Enterochelin + 6 AMP + 6 Diphosphate (R07644, EC 6.3.2.14). Catalysed by bifunctional isochorismate lyase / aryl carrier protein: entB; enterobactin synthetase component D / holo-[acyl-carrier protein] synthase: DK62_2236; 2,3-dihydroxybenzoate---[aryl-carrier protein] ligase: DK62_2232; L-serine---[L-seryl-carrier protein] ligase: DK62_2230.

The pathway described above: Biosynthesis of siderophore group nonribosomal peptides - Brucella melitensis bv. 3 Ether
KEGG pathway bmee01053
Class: Metabolism > Metabolism of terpenoids and polyketides
